One subsystem of MD2 (SystemsBioinformatics/pub-data), a genome-scale metabolic model of Pseudomonas putida KT2440: 3 reactions and 4 genes.

1. 3-HYDROXYBUTYRATE-DEHYDROGENASE-RXN, EC 1.1.1.30
   (R)-3-Hydroxybutanoate + NAD+ <-> Acetoacetate + H+ + NADH  (cytosol)
   Genes: PP_3073

2. 3-oxoacid CoA-transferase (Succinyl-CoA: acetoacetate), EC 2.8.3.5
   Acetoacetate + Succinyl-CoA -> Acetoacetyl-CoA + Succinate  (cytosol)
   Genes: PP_3122 and PP_3123

3. Hydroxymethylglutaryl-CoA lyase, EC 4.1.3.4
   Hydroxymethylglutaryl CoA -> Acetoacetate + Acetyl-CoA  (cytosol)
   Genes: PP_3540

Subsystem: Synthesis and degradation of Ketones Bodies